One subsystem of 997_or_mb1_mdr_rdr_dp_mb2_lib_bz_fix (JorgeAEP/JorgeEspejel_MasterThesis), a genome-scale metabolic model of an organism or community that the file does not name: 7 reactions and 1 gene.
The model file names no subsystems; reactions are grouped by the subsystem or pathway that their identifiers have in BiGG, VMH, KEGG or MetaCyc, so a group may be only a fragment of its pathway.

- 4 Oxopentanoate + ATP + CoA => 4 Oxopentanoyl CoA + AMP + Diphosphate in the cytosol. Levulinate CoA ligase, no gene assigned.
- 4 Oxopentanoyl CoA + H+ + NADH => 4 Hydroxypentanoyl CoA + NAD+ in the cytosol. 4 Oxopentanoyl CoA 4 dehydrogenase (NAD), encoded by HOBPFJ_04541.
- 4 Hydroxypentanoyl CoA + ATP => 4 Phosphooxypentanoyl CoA + ADP + H+ in the cytosol. 4 Hydroxypentanoyl CoA kinase, no gene assigned.
- 4 Phosphooxypentanoyl CoA => 3 Pentenoyl CoA + Phosphate in the cytosol. 4 (Phosphooxy pentanoyl CoA mutase, no gene assigned.
- 3 Pentenoyl CoA <=> 2 Pentenoyl CoA in the cytosol. 4 (Phosphooxy pentanoyl CoA mutase, no gene assigned.
- 2 Pentenoyl CoA + H2O => 3-Hydroxypentoyl-CoA in the cytosol. 4 (Phosphooxy pentanoyl CoA mutase, no gene assigned.
- 4 Oxopentanoyl CoA + H+ + NADPH => 4 Hydroxypentanoyl CoA + NADP+ in the cytosol. 4 Oxopentanoyl CoA 4 dehydrogenase (NADP), encoded by HOBPFJ_04541.

Subsystem: Alternate Carbon, Levulinate Metabolism